Lipoate Biosynthesis and Incorporation I (SMP0315223, PW320887)

Organism: Paenibacillus lactis 154
Category: Metabolite Pathway / Metabolic
Propagated by homology from SMP0002119

Description:
Lipoate is an essential cofactor for key enzymes of oxidative metabolism. Mechanism of lipoate biosynthesis is similar to biotin biosynthesis. Octanoyltransferase facilitates the tranfer of octanoate moiety from octanoate-ACP to particular lysyl residues in lipoate-dependent enzymes. This process regenerates the acyl-carrier in the process, and create an octanylated domains in lipoate-dependent enzymes. Lipoyl synthase combines with S-adenosyl-L-methionine to generate an active lipoylated domain by converting the octanoyl side chain to an active lipoyl. Lipoyl synthase also split S-Adenosyl methionine (AdoMet) into 5'-deoxyadenosyl radical (later becomes 5'-deoxyadenosine by abstracting a hydrogen from a C-H bond) and L-methionine. L-methionine will undergo S-Adenosyl-L-Methionine Biosynthesis.